KBase model GCF_000020545.1: Ubiquinone and other terpenoid-quinone biosynthesis
Organism: Chlorobium phaeobacteroides BS1
15 reactions and 10 genes.
The model file names no subsystems; reactions are grouped by the subsystem or pathway that their identifiers have in BiGG, VMH, KEGG or MetaCyc, so a group may be only a fragment of its pathway.

1. L-Tyrosine:2-oxoglutarate aminotransferase, EC 2.6.1.1, 2.6.1.5, 2.6.1.57
   2-Oxoglutarate + L-Tyrosine ⇌ L-Glutamate + p-hydroxyphenylpyruvate  (cytosol)
   Genes: (CPHAMN1_RS05530 and CPHAMN1_RS06280 and CPHAMN1_RS08875) or CPHAMN1_RS05465
   KEGG R00734

2. Chorismate hydroxymutase, EC 5.4.4.2, 5.4.99.6
   Chorismate ⇌ Isochorismate  (cytosol)
   Genes: CPHAMN1_RS10330 or CPHAMN1_RS10330
   KEGG R01717

3. 2-succinyl-5-enolpyruvyl-6-hydroxy-3-cyclohexene-1-carboxylate synthase, EC 2.2.1.9
   2-Oxoglutarate + H+ + Isochorismate → CO2 + 2-Succinyl-5-enolpyruvyl-6-hydroxy-3-cyclohexene-1-carboxylate  (cytosol)
   Genes: CPHAMN1_RS10335
   KEGG R08165

4. 2-succinyl-6-hydroxy-2,4-cyclohexadiene-1-carboxylate synthase, EC 4.2.99.20
   2-Succinyl-5-enolpyruvyl-6-hydroxy-3-cyclohexene-1-carboxylate → Pyruvate + SHCHC  (cytosol)
   Genes: CPHAMN1_RS10340
   KEGG R08166

5. (1R,6R)-6-hydroxy-2-succinylcyclohexa-2,4-diene-1-carboxylate hydrolyase (2-succinylbenzoate-forming), EC 4.2.1.113
   SHCHC → H2O + Succinylbenzoate  (cytosol)
   Genes: CPHAMN1_RS10350
   KEGG R04031

6. O-Succinylbenzoate:CoA ligase (AMP-forming), EC 6.2.1.26
   ATP + CoA + Succinylbenzoate → PPi + AMP + H+ + Succinylbenzoyl-CoA  (cytosol)
   Genes: CPHAMN1_RS10355
   KEGG R04030

7. O-Succinylbenzoyl-CoA 1,4-dihydroxy-2-naphthoate-lyase, EC 4.1.3.36
   Succinylbenzoyl-CoA → CoA + 1-4-Dihydroxy-2-naphthoate  (cytosol)
   Genes: CPHAMN1_RS10345
   KEGG R04150

8. 4-(2-carboxyphenyl)-4-oxobutanoyl-CoA dehydratase (cyclizing), EC 4.1.3.36
   H+ + Succinylbenzoyl-CoA → H2O + 1,4-Dihydroxy-2-naphthoyl-CoA  (cytosol)
   Genes: CPHAMN1_RS10345
   KEGG R07263

9. chorismate pyruvate-lyase (4-hydroxybenzoate-forming), EC 4.1.3.40
   Chorismate → Pyruvate + 4-Hydroxybenzoate  (cytosol)
   KEGG R01302

10. all-trans-octaprenyl-diphosphate:4-hydroxybenzoate 3-octaprenyltransferase, EC 2.5.1.-, 2.5.1.39
   4-Hydroxybenzoate + Farnesylfarnesylgeraniol → PPi + H+ + 3-Octaprenyl-4-hydroxybenzoate  (cytosol)
   KEGG R05615

11. 3-octaprenyl-4-hydroxybenzoate carboxy-lyase, EC 4.1.1.-
   H+ + 3-Octaprenyl-4-hydroxybenzoate → CO2 + 2-Octaprenylphenol  (cytosol)
   KEGG R04986

12. rxn03397_c0, EC 2.1.1.201
   S-Adenosyl-L-methionine + 2-Octaprenyl-6-methoxy-1,4-benzoquinone → S-Adenosyl-homocysteine + H+ + 2-Octaprenyl-3-methyl-6-methoxy-1,4-benzoquinone  (cytosol)
   KEGG R04990

13. 2-Octaprenyl-3-methyl-6-methoxy-1,4-benzoquinone ,NADPH2:oxygen oxidoreductase, EC 1.14.13.-
   NADPH + O2 + H+ + 2-Octaprenyl-3-methyl-6-methoxy-1,4-benzoquinone → H2O + NADP + 2-Octaprenyl-3-methyl-5-hydroxy-6-methoxy-1,4-benzoquinone  (cytosol)
   KEGG R06146

14. 3-demethylubiquinone-9 3-o-methyltransferase, EC 2.1.1.64
   S-Adenosyl-L-methionine + 2-Octaprenyl-3-methyl-5-hydroxy-6-methoxy-1,4-benzoquinone → S-Adenosyl-homocysteine + H+ + Ubiquinone-8  (cytosol)
   KEGG R05614

15. S-adenosyl-L-methionine:3-(all-trans-octaprenyl)benzene-1,2-diol 2-O-methyltransferase, EC 2.1.1.222
   S-Adenosyl-L-methionine + 2-Octaprenyl-6-hydroxyphenol → S-Adenosyl-homocysteine + H+ + 2-Octaprenyl-6-methoxyphenol  (cytosol)
   KEGG R04988

Genes: CPHAMN1_RS10345, CPHAMN1_RS10340, CPHAMN1_RS05530, CPHAMN1_RS06280, CPHAMN1_RS08875, CPHAMN1_RS05465, CPHAMN1_RS10335, CPHAMN1_RS10355, CPHAMN1_RS10330, CPHAMN1_RS10350